GCF_900116735.1 (pascalaldo/bigg_models_data), a genome-scale metabolic model of an organism or community that the file does not name: subsystems with one or two reactions
The model file names no subsystems; reactions are grouped by the subsystem or pathway that their identifiers have in BiGG, VMH, KEGG or MetaCyc, so a group may be only a fragment of its pathway.

- H+ + L-Lactaldehyde + NADPH ⇌ 1,3-Propanediol + NADP+ in the cytosol. 1,3-propanediol dehydrogenase, encoded by CLOINNGCF_900116735_08755.
Subsystem: Alternate Carbon

- 2 trans 4 cis decadienoyl CoA + H+ + NADPH → Trans-Dec-2-enoyl-CoA + NADP+ in the cytosol. 2 4 dienoyl CoA reductase, encoded by CLOINNGCF_900116735_14755.
- ATP + 7 CoA + 6 FAD + 6 H2O + 6 NAD+ + Tetradecanoate (n-C14:0) → 7 Acetyl-CoA + AMP + 6 FADH2 + 6 H+ + 6 NADH + Diphosphate in the cytosol. Fatty acid oxidation (tetradecanoate), no gene assigned.
Subsystem: Fatty Acid Metabolism

- 2-Dehydropantoate ⇌ 3-Methyl-2-oxobutanoate + Formaldehyde in the cytosol. 2-dehydropantoate formaldehyde-lyase (3-methyl-2-oxobutanoate-forming) (EC 2.1.2.11, 4.1.2.12), no gene assigned.
Subsystem: Pantothenate and CoA biosynthesis

- 4-Hydroxyphenylacetaldehyde + H2O + NAD+ ⇌ 4-Hydroxyphenylacetate + 2 H+ + NADH in the cytosol. Aldehyde dehydrogenase  4 hydroxyphenylacetaldehyde  NAD (EC 1.2.1.53), encoded by CLOINNGCF_900116735_03405.
Subsystem: Aromatic Acid Breakdown

- H2O + Salicin 6-phosphate ⇌ 2-(Hydroxymethyl)phenol + Beta D glucose 6 phosphate in the cytosol. Salicin 6-phosphate glucohydrolase, encoded by CLOINNGCF_900116735_06380.
- Glyceraldehyde 3-phosphate + NAD+ + Phosphate → 3-Phospho-D-glyceroyl phosphate + NADH + H+ in the cytosol. Glyceraldehyde-3-phosphate dehydrogenase, encoded by CLOINNGCF_900116735_15845.
Subsystem: Energy Production and Conversion

- FMN C17H19N4O9P + H2O → Phosphate + Riboflavin C17H20N4O6 in the cytosol. Acid phosphatase (FMN) (EC 3.1.3.102, 3.1.3.2), encoded by CLOINNGCF_900116735_02625 or CLOINNGCF_900116735_14370 or CLOINNGCF_900116735_19875.
Subsystem: Riboflavin metabolism

- R Acetoin + CoA + NAD+ → Acetaldehyde + Acetyl-CoA + H+ + NADH in the cytosol. Acetoin dehydrogenase, encoded by CLOINNGCF_900116735_02450 or CLOINNGCF_900116735_20460.
Subsystem: Alternate Carbon, Butanediol Metabolism

- 2-Aminoethylphosphonate + Pyruvate → Phosphonoacetaldehyde + L-Alanine + H+ in the cytosol. 2 aminoethylphosphonate pyruvate transaminase (EC 2.6.1.37), encoded by CLOINNGCF_900116735_18800.
- Phosphonoacetaldehyde + H2O → Acetaldehyde + Phosphate in the cytosol. Phosphonoacetaldehyde hydrolase (EC 3.11.1.1), encoded by CLOINNGCF_900116735_18800.
Subsystem: aminophosphonate metabolism

- 5-amino-1-(5-phospho-D-ribosyl)imidazole + H2O → 4-Amino-5-hydroxymethyl-2-methylpyrimidine + Glycolaldehyde + 0.5 O2 + Phosphate in the cytosol. 4 amino 5 hydroxymethyl 2 methylpyrimidine synthetase, encoded by CLOINNGCF_900116735_13835.
Subsystem: Coenzymes and prosthetic groups

- 5-amino-1-(5-phospho-D-ribosyl)imidazole + ATP + CO2 + H2O → 5-amino-1-(5-phospho-D-ribosyl)imidazole-4-carboxylate + ADP + 2 H+ + Phosphate in the cytosol. Phosphoribosylaminoimidazole carboxylase  ATP dependent, encoded by CLOINNGCF_900116735_21840.
- ATP + Glycine + 5-Phospho-beta-D-ribosylamine ⇌ ADP + N1-(5-Phospho-D-ribosyl)glycinamide + H+ + Phosphate in the cytosol. Phosphoribosylamine---glycine ligase (EC 6.3.4.13), encoded by CLOINNGCF_900116735_17540.
Subsystem: Purine metabolism (De novo)

- 5-amino-1-(5-phospho-D-ribosyl)imidazole + CO2 ⇌ 5-amino-1-(5-phospho-D-ribosyl)imidazole-4-carboxylate + H+ in the cytosol. Phosphoribosylaminoimidazole carboxylase (EC 4.1.1.21), encoded by CLOINNGCF_900116735_21840.
Subsystem: IMP Biosynthesis

- S-Adenosyl-L-methionine + 7 H+ + Uroporphyrinogen III → S-Adenosyl-L-homocysteine + Precorrin-1 in the cytosol. SAMU3, encoded by CLOINNGCF_900116735_12505.
- S-Adenosyl-L-methionine + Precorrin-1 → S-Adenosyl-L-homocysteine + Dihydrosirohydrochlorin + 8 H+ in the cytosol. ALMPC, encoded by CLOINNGCF_900116735_12505.
Subsystem: Vitamin B12 and protoheme metabolism

- ATP + H+ + Pantetheine 4'-phosphate → Dephospho-CoA + Diphosphate in the cytosol. ATP:pantetheine-4'-phosphate adenylyltransferase (EC 2.7.7.3), encoded by CLOINNGCF_900116735_12615.
Subsystem: Cofactor and Prosthetic Group Biosynthesis, Pantothenate and CoA Biosynthesis

- ATP + Benzoate + CoA + 4 H+ → AMP + Benzoyl-CoA + Diphosphate in the cytosol. Benzoate CoA ligase (EC 6.2.1.25), no gene assigned.
- CoA + 4 H+ + O-Succinylbenzoyl-CoA ⇌ Benzoyl-CoA + Succinyl-CoA in the cytosol. Benzoylsuccinyl-CoA thiolase, no gene assigned.
Subsystem: Aromatic Compound degradation

- 2 Hydrogen peroxide → 2 H2O + O2 in the cytosol. Catalase (EC 1.11.1.21, 1.11.1.6), encoded by CLOINNGCF_900116735_08885.
Subsystem: ROS Detoxification

- H2O [cytosol] + 4 UDPglucose [cytosol] → Cellulose (n=4 repeating units) [periplasm] + 4 H+ [cytosol] + 4 UDP [cytosol]. Cellulose synthase  UDP forming, no gene assigned.
Subsystem: Cell Envelope Biosynthesis, Cellulose Metabolism

- Choline sulfate + H2O → Choline + H+ + Sulfate in the cytosol. CHOLINE-SULFATASE-RXN (EC 3.1.6.6), encoded by CLOINNGCF_900116735_09885.
Subsystem: Alternate Carbon and Nitrogen source, Amines and Polyamines Metabolism

- Dihydroneopterin → 2 Amino 4 hydroxy 6 hydroxymethyl 7 8 dihydropteridine + Glycolaldehyde in the cytosol. Dihydroneopterin aldolase, no gene assigned.
- 2 Amino 4 hydroxy 6 hydroxymethyl 7 8 dihydropteridine + 4-Aminobenzoate → Dihydropteroate + H2O in the cytosol. Dihydropteroate synthase, no gene assigned.
Subsystem: Folate biosynthesis

- FADH2 + Menaquinone 8 → FAD + Menaquinol 8 in the cytosol. Menaquinone:FAD oxidoreductase, encoded by CLOINNGCF_900116735_21460.
Subsystem: Energy Metabolism

- Formaldehyde [cytosol] + H+ [periplasm] → Formaldehyde [periplasm] + H+ [cytosol]. Formaldehyde extrusion  pp, encoded by CLOINNGCF_900116735_08430.
Subsystem: Transport, solvent extrusion

- Flavin mononucleotide reduced C17H21N4O9P + O2 + Sulfoacetate → FMN C17H19N4O9P + Glyoxylate + H2O + H+ + Sulfite in the cytosol. FMN dependent monooxygenase  sulfoacetate, no gene assigned.
Subsystem: Phosphate and sulfur

- Iron (Fe3+) + Pyoverdine P putida specific ⇌ Ferrypyoverdine P putida KT2440 specific in the extracellular space. Ferripyoverdine complex formation  P putida KT2440 specific, spontaneous (no gene).
- Iron (Fe3+) + Mycobactin T → Iron III chelated mycobactin T in the extracellular space. Mycobactin Fe loading reaction  spontaneous, spontaneous (no gene).
Subsystem: Iron uptake and metabolism

- FMN C17H19N4O9P + H+ + NADPH → Flavin mononucleotide reduced C17H21N4O9P + NADP+ in the cytosol. FMN reductase  NADPH dependent, encoded by CLOINNGCF_900116735_06730.
Subsystem: Membrane bioenergetics

- Oxidized ferredoxin + Hydrogen → Reduced ferredoxin + 2 H+ in the cytosol. FNRR3, encoded by CLOINNGCF_900116735_03400 or CLOINNGCF_900116735_09610.
- 4.5 H+ [cytosol] + NADH [cytosol] + Ubiquinone-8 [cytosol] → 3.5 H+ [extracellular space] + NAD+ [cytosol] + Ubiquinol-8 [cytosol]. NADH dehydrogenase (ubiquinone-8 & 3.5 protons) (EC 1.6.5.3), encoded by CLOINNGCF_900116735_15375.
Subsystem: Oxidoreduction of electron transfer metabolites

- Farnesyl diphosphate + Isopentenyl diphosphate → Geranylgeranyl diphosphate + Diphosphate in the cytosol. Farnesyltranstransferase (EC 2.5.1.29), encoded by CLOINNGCF_900116735_11575.
Subsystem: Cholesterol metabolism

- D Galactosamine C6H13NO5 [periplasm] + Phosphoenolpyruvate [cytosol] → D Galactosamine 6 phosphate C6H14NO8P [cytosol] + Pyruvate [cytosol]. D Galactosamine transport via PEPPyr  periplasm, encoded by CLOINNGCF_900116735_15915 and CLOINNGCF_900116735_20090 and CLOINNGCF_900116735_20095.
- D Galactosamine 6 phosphate C6H14NO8P + H2O → Ammonium + D-Tagatose 6-phosphate in the cytosol. N Acetyl D Galactosamine 6 phosphate isomerase (EC 5.3.1.-), encoded by CLOINNGCF_900116735_20100.
Subsystem: Alternate Carbon source

- 4-Aminobutanoate [cytosol] + L-Glutamate [extracellular space] ⇌ 4-Aminobutanoate [extracellular space] + L-Glutamate [cytosol]. 4-aminobutyrate/glutamate antiport, encoded by CLOINNGCF_900116735_06910.
Subsystem: Putative Transporters

- ATP + (R)-Glycerate → 3-Phospho-D-glycerate + ADP + H+ in the cytosol. Glycerate kinase (EC 2.7.1.31), encoded by CLOINNGCF_900116735_02245 or CLOINNGCF_900116735_06065.
- Glyoxylate + H+ + NADH → Glycolate + NAD+ in the cytosol. Glycolate dehydrogenase (NAD) (EC 1.1.1.26, 1.1.1.29, 1.1.1.79), encoded by CLOINNGCF_900116735_20230.
Subsystem: Glyoxylate Metabolism

- Reduced glutathione + H2O → Cys Gly + L-Glutamate in the cytosol. Glutathione hydralase (periplasmic) (EC 3.4.19.13), encoded by CLOINNGCF_900116735_17695.
Subsystem: Glutathione metabolism

- 2 H+ + Hydroxylamine + NADH ⇌ H2O + NAD+ + Ammonium in the cytosol. Hydroxylamine reductase (EC 1.7.1.10, 1.7.99.1), encoded by CLOINNGCF_900116735_07470.
Subsystem: Nitrite metabolism

- (R)-3-Hydroxybutyryl-CoA ⇌ Crotonoyl-CoA + H2O in the cytosol. (3R)-3-Hydroxybutanoyl-CoA hydro-lyase (EC 4.2.1.55), encoded by CLOINNGCF_900116735_21450.
Subsystem: Glyoxylate and dicarboxylate metabolism

- Isocitrate + NAD+ ⇌ 2-Oxoglutarate + CO2 + NADH in the cytosol. Isocitrate dehydrogenase (NAD) (EC 1.1.1.286, 1.1.1.41), encoded by CLOINNGCF_900116735_00545.
Subsystem: Citrate cycle (TCA cycle)

- Geranylgeranyl diphosphate + 7 Isopentenyl diphosphate + H+ → 7 Diphosphate + Undecaprenyl diphosphate in the cytosol. IPDPUDCT, no gene assigned.
Subsystem: Polyprenyl Metabolism

- (S)-2-Aceto-2-hydroxybutanoate → (R)-3-Hydroxy-3-methyl-2-oxopentanoate in the cytosol. Ketol-acid reductoisomerase, encoded by CLOINNGCF_900116735_13165.
- (R)-3-Hydroxy-3-methyl-2-oxopentanoate + H+ + NADPH → (R)-2,3-Dihydroxy-3-methylpentanoate + NADP+ in the cytosol. Ketol-acid reductoisomerase, (R)-2,3-Dihydroxy-3-methylpentanoate forming, encoded by CLOINNGCF_900116735_13165.
Subsystem: Amino acid metabolism: Valine, Leucine and Isoleucine biosynthesis

- 2-C-methyl-D-erythritol 2,4-cyclodiphosphate + Reduced ferredoxin + H+ ⇌ Oxidized ferredoxin + 1-hydroxy-2-methyl-2-(E)-butenyl 4-diphosphate + H2O in the cytosol. MECDPDH4E, encoded by CLOINNGCF_900116735_11355.
Subsystem: Terpenoid backbone biosynthesis

- Dihydroxyacetone phosphate → Methylglyoxal + Phosphate in the cytosol. Methylglyoxal synthase (EC 4.2.3.3), spontaneous (no gene).
Subsystem: Methylglyoxal Metabolism

- D-Glucose 6-phosphate → 1D-myo-Inositol 1-phosphate in the cytosol. Myo Inositol 1 phosphate synthase (EC 5.5.1.4), no gene assigned.
Subsystem: Inositol phosphate metabolism

- Methanethiol + 3 H2O + 3 NADP+ ⇌ 4 H+ + Methanesulfonate + 3 NADPH in the cytosol. Metanesulfonate reductase  NADPH2 (EC 1.8.2.2), no gene assigned.
Subsystem: Sulfur metabolism

- 2 H+ + 5,10-Methylenetetrahydrofolate + NADPH → 5-Methyltetrahydrofolate + NADP+ in the cytosol. 5, 10 methylenetetrahydrofolate reductase NADPH (EC 1.5.1.20), encoded by CLOINNGCF_900116735_04275.
Subsystem: Cofactor biosynthesis: Folate biosynthesis

- L-Carnosine + H2O → Beta-Alanine + L-Histidine in the cytosol. Nalpha-(beta-alanyl)-L-histidine hydrolase IR, encoded by CLOINNGCF_900116735_16975.
Subsystem: beta-Alanine metabolism

- H+ + Ammonia ⇌ Ammonium in the cytosol. Ammomnium proton dissociation, spontaneous (no gene).
Subsystem: Other

- ATP + H2O → ADP + H+ + Phosphate in the cytosol. Nucleoside-triphosphatase (ATP) (EC 3.6.1.15, 3.6.1.3, 3.6.1.5, 3.6.1.8, 3.6.3.1, 3.6.3.10, 3.6.3.11, 3.6.3.12, 3.6.3.14, 3.6.3.15, 3.6.3.16, 3.6.3.17, 3.6.3.18, 3.6.3.19, 3.6.3.2, 3.6.3.20, 3.6.3.21, 3.6.3.22, 3.6.3.23, 3.6.3.24, 3.6.3.25, 3.6.3.26, 3.6.3.27, 3.6.3.28, 3.6.3.29, 3.6.3.3, 3.6.3.30, 3.6.3.31, 3.6.3.32, 3.6.3.33, 3.6.3.34, 3.6.3.35, 3.6.3.36, 3.6.3.37, 3.6.3.38, 3.6.3.39, 3.6.3.4, 3.6.3.40, 3.6.3.41, 3.6.3.42, 3.6.3.43, 3.6.3.44, 3.6.3.46, 3.6.3.47, 3.6.3.48, 3.6.3.49, 3.6.3.5, 3.6.3.50, 3.6.3.51, 3.6.3.52, 3.6.3.53, 3.6.3.54, 3.6.3.6, 3.6.3.7, 3.6.3.8, 3.6.3.9, 3.6.4.1, 3.6.4.10, 3.6.4.11, 3.6.4.12, 3.6.4.13, 3.6.4.2, 3.6.4.3, 3.6.4.4, 3.6.4.5, 3.6.4.6, 3.6.4.7, 3.6.4.8, 3.6.4.9), encoded by CLOINNGCF_900116735_10770.
- ATP + H2O → ADP + H+ + Phosphate in the cytosol. ATP maintenance requirement (EC 3.6.1.15, 3.6.1.3, 3.6.1.5), no gene assigned.
Subsystem: Biomass and maintenance functions

- 5 H+ + 3 NADPH + Nitrite → 2 H2O + 3 NADP+ + Ammonium in the cytosol. Nitrite Reductase (NADPH) (EC 1.7.1.4), encoded by CLOINNGCF_900116735_11435.
Subsystem: Nitrogen metabolism

- D-4'-Phosphopantothenate + CTP + L-Cysteine → N-((R)-4-Phosphopantothenoyl)-L-cysteine + CDP + H+ + Phosphate in the cytosol. Phosphopantothenate-cysteine ligase (EC 6.3.2.5), encoded by CLOINNGCF_900116735_10430.
Subsystem: Vitamins and Cofactor Biosynthesis

- D-4'-Phosphopantothenate + ATP + L-Cysteine → N-((R)-4-Phosphopantothenoyl)-L-cysteine + AMP + H+ + Diphosphate in the cytosol. 4'-Phosphopantothenate:L-cysteine ligase (EC 6.3.2.5), encoded by CLOINNGCF_900116735_10430.
Subsystem: CoA Biosynthesis

- Alpha-D-Ribose 5-phosphate + Uracil → H2O + Pseudouridine 5 phosphate in the cytosol. Pseudouridylate synthase, no gene assigned.
Subsystem: Translation

- H2O + Raffinose → D-Fructose + Melibiose in the cytosol. Raffinose hydrolyzing enzyme (EC 3.2.1.26), encoded by CLOINNGCF_900116735_09650.
Subsystem: Raffinose Metabolism

- H2O + Thiamin monophosphate → Phosphate + Thiamin in the cytosol. Thiamin phosphatase (EC 3.1.3.2), no gene assigned.
Subsystem: Thiamine metabolism

- 2-Oxoglutarate + L-Tryptophan ⇌ L-Glutamate + Indolepyruvate in the cytosol. Tryptophan transaminase (EC 2.6.1.27), encoded by CLOINNGCF_900116735_07670.
Subsystem: Tryptophan metabolism

- H2O + UDP-N-acetyl-D-glucosamine ⇌ N-Acetyl-D-mannosamine + H+ + UDP in the cytosol. UDP-N-acetyl-D-glucosamine 2-epimerase (Hydrolysis) (EC 3.2.1.183, 5.1.3.14, 5.1.3.7), encoded by CLOINNGCF_900116735_09110.
- UDP-N-acetyl-D-glucosamine ⇌ UDP-N-acetyl-D-galactosamine in the cytosol. UDP-N-acetylglucosamine 4-epimerase (EC 5.1.3.2, 5.1.3.7), encoded by CLOINNGCF_900116735_09110.
Subsystem: Aminosugar metabolism

- H+ + NADH + UDP-N-acetyl-3-O-(1-carboxyvinyl)-D-glucosamine → NAD+ + UDP-N-acetylmuramate in the cytosol. UAGHD, encoded by CLOINNGCF_900116735_08365.
Subsystem: Amino sugar and nucleotide sugar metabolism

- Zinc [extracellular space] → Zinc [cytosol]. Cation Diffusion Facilitator (Cdf) Tcdb:2.A.4.2.3, encoded by CLOINNGCF_900116735_02280 or CLOINNGCF_900116735_09240 or CLOINNGCF_900116735_13090.
Subsystem: Channel-type facilitator